One subsystem of 1316408.3 (emmamglass/PATHGENN), a genome-scale metabolic model of Streptococcus sp. HSISM1: 4 reactions and 6 genes.
The model file names no subsystems; reactions are grouped by the subsystem or pathway that their identifiers have in BiGG, VMH, KEGG or MetaCyc, so a group may be only a fragment of its pathway.
The model names genes by KEGG entries, such as scf:Spaf_0976. These are probably homologs, not this organism's own genes.

1. 2-Hydroxybutyrate:NAD+ oxidoreductase, EC 1.1.1.27
   2-Hydroxybutyrate + NAD ⇌ NADH + H+ + 2-Oxobutyrate  (cytosol)
   Genes: scf:Spaf_0976 or scp:HMPREF0833_10119

2. 2-Oxobutanoate formate lyase, EC 2.3.1.-, 2.3.1.54
   CoA + 2-Oxobutyrate ⇌ Formate + Propionyl-CoA  (cytosol)
   Genes: scf:Spaf_1817

3. PTAALT-RXN, EC 2.3.1.-, 2.3.1.222, 2.3.1.8
   Propionyl-CoA + Phosphate ⇌ Propionyl phosphate + CoA  (cytosol)
   Genes: scp:HMPREF0833_10454

4. ATP:propanoate phosphotransferase, EC 2.7.2.1, 2.7.2.15
   Propionate + ATP ⇌ ADP + Propionyl phosphate  (cytosol)
   Genes: scp:HMPREF0833_11663 or achr:C2U31_11105

Subsystem: Propanoate metabolism